Recon205_20150128 (opencobra/cobratoolbox): Transport, peroxisomal
Organism: Homo sapiens
127 reactions and 10 genes.

reaction | equation | compartment | EC | gene rule | PMID
acetoacetate intracellular transport unknown mechanism | acetoacetate [cytosol] ⇌ acetoacetate [peroxisome] | several | - | - | -
acetaldehyde peroxisomal diffusion | acetaldehyde [peroxisome] ⇌ acetaldehyde [cytosol] | several | - | - | -
intracellular transport (peroxisome) | acyl-dihydroxyacetone phosphate [cytosol] ⇌ acyl-dihydroxyacetone phosphate [peroxisome] | several | - | - | -
ADP transporter, peroxisomal | ADP [cytosol] ⇌ ADP [peroxisome] | several | - | - | -
fatty acid intracellular transport | adrenyl coenzyme A [cytosol] ⇌ adrenyl coenzyme A [peroxisome] | several | - | - | -
alkyl glycerol phosphate transport | 1-alkyldihydroxyacetone phosphate [cytosol] ⇌ 1-alkyldihydroxyacetone phosphate [peroxisome] | several | - | - | -
AKG transporter, peroxisome | 2-Oxoglutarate [cytosol] ⇌ 2-Oxoglutarate [peroxisome] | several | - | - | -
Active transport | 2-Oxoglutarate [cytosol] + Isocitrate [peroxisome] ⇌ Isocitrate [cytosol] + 2-Oxoglutarate [peroxisome] | several | - | - | 14598172, 16919238, 17173541, 18406340, 8132483
Mitochondrial Carrier (MC) TCDB:2.A.29.7.2 | 2-Oxoglutarate [cytosol] + Isocitrate [mitochondrion] ⇌ 2-Oxoglutarate [mitochondrion] + Isocitrate [cytosol] | several | - | SLC25A1 | 14598172, 16919238, 17173541, 18406340, 8132483
AMP transporter, peroxisome | AMP [cytosol] ⇌ AMP [peroxisome] | several | - | - | -
fatty acid intracellular transport | arachidyl coenzyme A [cytosol] ⇌ arachidyl coenzyme A [peroxisome] | several | - | - | -
fatty acid intracellular transport | arachidonoyl-CoA(4-) [cytosol] ⇌ arachidonoyl-CoA(4-) [peroxisome] | several | - | - | -
D-aspartate transport, peroxisomal | D-aspartate(1-) [peroxisome] ⇌ D-aspartate(1-) [cytosol] | several | - | - | -
ATP transporter, peroxisomal | ATP [cytosol] ⇌ ATP [peroxisome] | several | - | - | -
fatty acid intracellular transport | cervonyl coenzyme A [cytosol] ⇌ cervonyl coenzyme A [peroxisome] | several | - | - | -
fatty acid intracellular transport | clupanodonyl CoA [cytosol] ⇌ clupanodonyl CoA [peroxisome] | several | - | - | -
CO2 peroxisomal transport | CO2 [cytosol] ⇌ CO2 [peroxisome] | several | - | - | -
coenzyme A transport, peroxisomal | CoA [cytosol] ⇌ CoA [peroxisome] | several | - | - | -
carnitine transport peroxisome to mitochondria | 4,8-dimethylnonanoyl carnitine [peroxisome] ⇌ 4,8-dimethylnonanoyl carnitine [mitochondrion] | several | - | - | 12814641, 15464416
fatty acid intracellular transport | docosa-4,7,10,13,16-pentaenoyl coenzyme A [cytosol] ⇌ docosa-4,7,10,13,16-pentaenoyl coenzyme A [peroxisome] | several | - | - | -
bile acid intracellular transport | glycochenodeoxycholate [peroxisome] ⇌ glycochenodeoxycholate [cytosol] | several | - | - | -
lipid, flip-flop intracellular transport | 3alpha,7alpha-Dihydroxy-5beta-cholestanate [mitochondrion] ⇌ 3alpha,7alpha-Dihydroxy-5beta-cholestanate [peroxisome] | several | - | - | 12840657
ethanol reversible peroxisomal transport | ethanol [cytosol] ⇌ ethanol [peroxisome] | several | - | - | -
FADH2 transporter, peroxisomal | FADH2 [cytosol] ⇌ FADH2 [peroxisome] | several | - | - | -
FAD transporter, peroxisomal | FAD [cytosol] ⇌ FAD [peroxisome] | several | - | - | -
formyl coa transport | formyl-CoA(4-) [peroxisome] ⇌ formyl-CoA(4-) [cytosol] | several | - | - | -
lipid, flip-flop intracellular transport | Farnesyl diphosphate [peroxisome] ⇌ Farnesyl diphosphate [cytosol] | several | - | - | 12840657, 14713247, 12121718
lipid, flip-flop intracellular transport | Farnesyl diphosphate [peroxisome] ⇌ Farnesyl diphosphate [endoplasmic reticulum] | several | - | - | 12121718, 12840657, 14713247
bile acid intracellular transport | glycocholate [peroxisome] ⇌ glycocholate [cytosol] | several | - | - | -
glyoxylate transport, peroxisomal | glyoxylate [cytosol] ⇌ glyoxylate [peroxisome] | several | - | - | 15240345
glycolate transport into peroxisome | glycolate [cytosol] → glycolate [peroxisome] | several | - | - | 15240345
glycine passive transport to peroxisome | Glycine [cytosol] ⇌ Glycine [peroxisome] | several | - | - | 15240345
hydrogen peroxide peroxisomal transport via diffusion | Hydrogen peroxide [cytosol] ⇌ Hydrogen peroxide [peroxisome] | several | - | - | 2989289
H2O transport, peroxisomal | H2O [cytosol] ⇌ H2O [peroxisome] | several | - | - | -
hdd2coa intracellular transport | trans-Hexadec-2-enoyl-CoA [cytosol] ⇌ trans-Hexadec-2-enoyl-CoA [peroxisome] | several | - | - | -
fatty acid intracellular transport | Hexacosanoyl-CoA (n-C26:0CoA) [cytosol] ⇌ Hexacosanoyl-CoA (n-C26:0CoA) [peroxisome] | several | - | - | -
Hydroxymethylglutaryl-CoA reversible peroxisomal transport | Hydroxymethylglutaryl-CoA [cytosol] ⇌ Hydroxymethylglutaryl-CoA [peroxisome] | several | - | - | 14713247
hydroxypyruate transport, peroxisomal | 3-hydroxypyruvate [cytosol] ⇌ 3-hydroxypyruvate [peroxisome] | several | - | - | 12185464
H transporter, peroxisome | H+ [cytosol] ⇌ H+ [peroxisome] | several | - | - | -
hypoxanthine diffusion in peroxisome | Hypoxanthine [cytosol] → Hypoxanthine [peroxisome] | several | - | - | -
Isopentenyl diphosphate transport (peroxisome) | Isopentenyl diphosphate [peroxisome] ⇌ Isopentenyl diphosphate [cytosol] | several | 5.3.3.2 | - | 11111079
fatty acid intracellular transport | tetracosanoyl-CoA [cytosol] ⇌ tetracosanoyl-CoA (n-C24:0CoA) [peroxisome] | several | - | - | -
L-lysine transport, peroxisomal (irreversible) | L-lysinium(1+) [cytosol] → L-lysinium(1+) [peroxisome] | several | - | - | 6811962
NADH transporter, peroxisome | NADH [cytosol] → NADH [peroxisome] | several | - | - | -
NADPH transporter, peroxisome | NADPH [cytosol] → NADPH [peroxisome] | several | - | - | 10521434
NADP transporter, peroxisome | NADP+ [peroxisome] → NADP+ [cytosol] | several | - | - | 10521434
NAD transporter, peroxisome | NADH [peroxisome] → NADH [cytosol] | several | - | - | -
sodium transport via diffusion (perioxisome) | Sodium [cytosol] ⇌ Sodium [peroxisome] | several | - | - | -
ammonia peroxisomal transport | Ammonium [cytosol] ⇌ Ammonium [peroxisome] | several | - | - | -
fatty acid intracellular transport | nervonyl coenzyme A [cytosol] ⇌ nervonyl coenzyme A [peroxisome] | several | - | - | -
superoxide anion transport via diffusion (peroxisome) | superoxide [cytosol] ⇌ superoxide [peroxisome] | several | - | - | 12939409
O2  transport, peroxisomal | O2 [cytosol] ⇌ O2 [peroxisome] | several | - | - | -
fatty acid intracellular transport | Octanoyl-CoA (n-C8:0CoA) [cytosol] ⇌ Octanoyl-CoA (n-C8:0CoA) [peroxisome] | several | - | - | -
fatty acid intracellular transport | Octadecenoyl-CoA (n-C18:1CoA) [cytosol] ⇌ Octadecenoyl-CoA (n-C18:1CoA) [peroxisome] | several | - | - | -
oxalate transport out of peroxisome | oxalate(2-) [peroxisome] → oxalate(2-) [cytosol] | several | - | - | 15240345
Phosphate transporter, peroxisome | phosphate [cytosol] ⇌ phosphate [peroxisome] | several | - | - | -
fatty acid intracellular transport | Palmitoyl-CoA (n-C16:0CoA) [cytosol] ⇌ Palmitoyl-CoA (n-C16:0CoA) [peroxisome] | several | - | - | -
Diphosphate transporter, peroxisome | Diphosphate [cytosol] ⇌ Diphosphate [peroxisome] | several | - | - | -
pristanal peroxisomal transport | Pristanal c [peroxisome] ⇌ Pristanal c [cytosol] | several | - | - | 11591435
prist peroxisomal transport | pristanic acid [peroxisome] ⇌ pristanic acid [cytosol] | several | - | - | 11591435
fatty acid intracellular transport | R total [cytosol] ⇌ R total [peroxisome] | several | - | - | 15590999
Sarcosine transport (peroxisomal) | Sarcosine [cytosol] → Sarcosine [peroxisome] | several | - | - | -
Sterol carrier protein 2 | phytanoyl-CoA(4-) [cytosol] ⇌ phytanoyl-CoA(4-) [peroxisome] | several | - | SCP2 | 1703300
Sterol carrier protein 2 | 4,8 dimethylnonanoyl-CoA [cytosol] ⇌ 4,8 dimethylnonanoyl-CoA [peroxisome] | several | - | SCP2 | 1703300
L-serine transport, peroxisomal | L-serine [cytosol] ⇌ L-serine [peroxisome] | several | - | - | 10347152
fatty acid intracellular transport | Stearoyl-CoA (n-C18:0CoA) [cytosol] ⇌ Stearoyl-CoA (n-C18:0CoA) [peroxisome] | several | - | - | -
succinate transporter, peroxisome | Succinate [cytosol] ⇌ Succinate [peroxisome] | several | - | - | -
bile acid intracellular transport | taurocholate [peroxisome] ⇌ taurocholate [cytosol] | several | - | - | -
bile acid intracellular transport | taurochenodeoxycholate [peroxisome] ⇌ taurochenodeoxycholate [cytosol] | several | - | - | -
fatty acid intracellular transport | tetracosahexaenoyl coenzyme A [cytosol] ⇌ tetracosahexaenoyl coenzyme A [peroxisome] | several | - | - | -
fatty acid intracellular transport | tetracosapentaenoyl coenzyme A, n-3 [cytosol] ⇌ tetracosapentaenoyl coenzyme A, n-3 [peroxisome] | several | - | - | -
fatty acid intracellular transport | tetracosapentaenoyl coenzyme A, n-6 [cytosol] ⇌ tetracosapentaenoyl coenzyme A, n-6 [peroxisome] | several | - | - | -
fatty acid intracellular transport | tetracosatetraenoyl coenzyme A [cytosol] ⇌ tetracosatetraenoyl coenzyme A [peroxisome] | several | - | - | -
lipid, flip-flop intracellular transport | 3alpha,7alpha,12alpha-Trihydroxy-5beta-cholestanoate [mitochondrion] ⇌ 3alpha,7alpha,12alpha-Trihydroxy-5beta-cholestanoate [peroxisome] | several | - | - | 12840657
2,3,4,5-Tetrahydropyridine-2-carboxylate transport, peroxisomal | 1-piperideine-6-carboxylate [cytosol] ⇌ 1-piperideine-6-carboxylate [peroxisome] | several | - | - | -
fatty acid intracellular transport | timnodonyl coenzyme A [cytosol] ⇌ timnodonyl coenzyme A [peroxisome] | several | - | - | -
urate export from peroxisome | Urate [peroxisome] → Urate [cytosol] | several | - | - | -
xanthine diffusion in peroxisome | Xanthine [cytosol] → Xanthine [peroxisome] | several | - | - | -
Neurotransmitter:Sodium Symporter (NSS) TCDB:2.A.22.3.3 | Taurine [cytosol] → Taurine [peroxisome] | several | - | SLC6A6 | 11023036, 12739169, 12856180, 12883891, 1554704, 18021224, 4553030, 793184, 8725559, 8781017
MCT 1 Transport reaction | (R)-mevalonate [cytosol] ⇌ (R)-mevalonate [peroxisome] | several | - | SLC16A1 | 17180682
Postulated transport reaction | lanosterol [endoplasmic reticulum] → lanosterol [peroxisome] | several | - | - | 11023036, 12739169, 12856180, 12883891, 1554704, 18021224, 4553030, 793184, 8725559, 8781017
Postulated transport reaction | 3alpha,7alpha-Dihydroxy-5beta-cholestanoyl-CoA [endoplasmic reticulum] + H2O [endoplasmic reticulum] + ATP [endoplasmic reticulum] → 3alpha,7alpha-Dihydroxy-5beta-cholestanoyl-CoA [peroxisome] + ADP [endoplasmic reticulum] + H+ [endoplasmic reticulum] + phosphate [endoplasmic reticulum] | several | - | - | 12543708, 17034878
Postulated transport reaction | H2O [endoplasmic reticulum] + (25R)-3alpha,7alpha,12alpha-trihydroxy-5beta-cholestan-26-oyl-CoA(4-) [endoplasmic reticulum] + ATP [endoplasmic reticulum] → (25R)-3alpha,7alpha,12alpha-trihydroxy-5beta-cholestan-26-oyl-CoA(4-) [peroxisome] + ADP [endoplasmic reticulum] + H+ [endoplasmic reticulum] + phosphate [endoplasmic reticulum] | several | - | - | 12543708, 17034878
Postulated transport reaction | chenodeoxycholoyl coenzyme a [peroxisome] ⇌ chenodeoxycholoyl coenzyme a [cytosol] | several | - | - | 10884298, 6469982
Postulated transport reaction | Propanoyl-CoA [cytosol] ⇌ Propanoyl-CoA [peroxisome] | several | 6.2.1.3 | - | 8584017
Free diffusion | Dihydroxyacetone phosphate [cytosol] ⇌ Dihydroxyacetone phosphate [peroxisome] | several | - | - | 17045662
ATP-binding Cassette (ABC) TCDB:3.A.1.203.3 | H2O [cytosol] + ATP [cytosol] + arachidonate [cytosol] → ADP [cytosol] + H+ [cytosol] + phosphate [cytosol] + arachidonate [peroxisome] | several | - | ABCD1 | 18619829
ATP-binding Cassette (ABC) TCDB:3.A.1.203.3 | H2O [cytosol] + ATP [cytosol] + Hexadecanoate (n-C16:0) [cytosol] → ADP [cytosol] + H+ [cytosol] + phosphate [cytosol] + Hexadecanoate (n-C16:0) [peroxisome] | several | - | ABCD1 | 18619829
ATP-binding Cassette (ABC) TCDB:3.A.1.203.3 | H2O [cytosol] + ATP [cytosol] + Propanoyl-CoA [cytosol] → ADP [cytosol] + H+ [cytosol] + phosphate [cytosol] + Propanoyl-CoA [peroxisome] | several | - | ABCD1 | 18619829
ATP-binding Cassette (ABC) TCDB:3.A.1.203.3 | H2O [cytosol] + ATP [cytosol] + linoleic coenzyme A [cytosol] → ADP [cytosol] + H+ [cytosol] + phosphate [cytosol] + linoleic coenzyme A [peroxisome] | several | - | ABCD1 | 18619829
ATP-binding Cassette (ABC) TCDB:3.A.1.203.3 | H2O [cytosol] + ATP [cytosol] + arachidonoyl-CoA(4-) [cytosol] → ADP [cytosol] + H+ [cytosol] + phosphate [cytosol] + arachidonoyl-CoA(4-) [peroxisome] | several | - | ABCD1 | 18619829
Major Facilitator(MFS) TCDB:2.A.1.13.1 | H+ [peroxisome] + (S)-lactate [peroxisome] ⇌ H+ [cytosol] + (S)-lactate [cytosol] | several | - | SLC16A1 | 12739169, 18305372
ATP-binding Cassette (ABC) TCDB:3.A.1.203.1 | H2O [cytosol] + ATP [cytosol] + 3alpha,7alpha,12alpha-Trihydroxy-5beta-cholestanoate [cytosol] → ADP [cytosol] + H+ [cytosol] + phosphate [cytosol] + 3alpha,7alpha,12alpha-Trihydroxy-5beta-cholestanoate [peroxisome] | several | - | ABCD3 | 17173541
ATP-binding Cassette (ABC) TCDB:3.A.1.203.1 | H2O [cytosol] + ATP [cytosol] + 3alpha,7alpha-Dihydroxy-5beta-cholestanate [cytosol] → ADP [cytosol] + H+ [cytosol] + phosphate [cytosol] + 3alpha,7alpha-Dihydroxy-5beta-cholestanate [peroxisome] | several | - | ABCD3 | 17173541
transport of palmitoylcoa into peroxisomes | H2O [cytosol] + ATP [cytosol] + Palmitoyl-CoA (n-C16:0CoA) [cytosol] → ADP [cytosol] + H+ [cytosol] + phosphate [cytosol] + Palmitoyl-CoA (n-C16:0CoA) [peroxisome] | several | - | ABCD1 | 18854420, 17039367
transport of acetylcarnitine from peroxisomes to cytosol | O-acetylcarnitine [peroxisome] ⇌ O-acetylcarnitine [cytosol] | several | - | SLC25A20 | -
transport of dimethylnonanoylcarnitine from peroxisomes to cytosol | 4,8-dimethylnonanoyl carnitine [peroxisome] ⇌ 4,8-dimethylnonanoyl carnitine [cytosol] | several | - | SLC25A20 | -
transport of docosapentenoylcoa into peroxisomes. | H2O [cytosol] + ATP [cytosol] + docosa-4,7,10,13,16-pentaenoyl coenzyme A [cytosol] → ADP [cytosol] + H+ [cytosol] + phosphate [cytosol] + docosa-4,7,10,13,16-pentaenoyl coenzyme A [peroxisome] | several | - | ABCD1 and ABCD2 | 18854420
transport of 13-docosenoylcoa into peroxisomes | H2O [cytosol] + ATP [cytosol] + 13-docosenoylcoa [cytosol] → ADP [cytosol] + H+ [cytosol] + phosphate [cytosol] + 13-docosenoylcoa [peroxisome] | several | - | ABCD1 and ABCD2 | 18854420
transport of behenoylcoa into peroxisomes | H2O [cytosol] + ATP [cytosol] + docosanoylcoa [cytosol] → ADP [cytosol] + H+ [cytosol] + phosphate [cytosol] + docosanoylcoa [peroxisome] | several | - | ABCD1 and ABCD2 | 18854420
transport of lignocericyl coenzyme A from cytosol to peroxisome. | H2O [cytosol] + ATP [cytosol] + tetracosanoyl-CoA [cytosol] → ADP [cytosol] + H+ [cytosol] + phosphate [cytosol] + tetracosanoyl-CoA (n-C24:0CoA) [peroxisome] | several | - | ABCD1 and ABCD2 | 17039367, 11248239, 18854420
transport of nervonylcoa into peroxisomes | H2O [cytosol] + ATP [cytosol] + nervonyl coenzyme A [cytosol] → ADP [cytosol] + H+ [cytosol] + phosphate [cytosol] + nervonyl coenzyme A [peroxisome] | several | - | ABCD1 and ABCD2 | 18854420
transport of phytanoylcoa from cytosol to peroxisomes. | H2O [cytosol] + ATP [cytosol] + phytanoyl-CoA(4-) [cytosol] → ADP [cytosol] + H+ [cytosol] + phosphate [cytosol] + phytanoyl-CoA(4-) [peroxisome] | several | - | ABCD3 | 11356164
transport of Stearoyl-CoA from cytosol to peroxisomes | H2O [cytosol] + ATP [cytosol] + Stearoyl-CoA (n-C18:0CoA) [cytosol] → ADP [cytosol] + H+ [cytosol] + phosphate [cytosol] + Stearoyl-CoA (n-C18:0CoA) [peroxisome] | several | - | ABCD1 | -
transport of stearidonylcoa into peroxisomes. | H2O [cytosol] + ATP [cytosol] + stearidonyl coenzyme A [cytosol] → ADP [cytosol] + H+ [cytosol] + phosphate [cytosol] + stearidonyl coenzyme A [peroxisome] | several | - | ABCD1 | -
Lactate transport | (S)-lactate [peroxisome] → (S)-lactate [cytosol] | several | - | - | -
Transport reaction for malate | (S)-malate(2-) [peroxisome] ⇌ (S)-malate(2-) [cytosol] | several | - | - | 17173541
transport of NAD into peroxisome | NAD+ [cytosol] ⇌ NAD+ [peroxisome] | several | - | - | -
intracellular transport of lysophosphatidic acid | lysoPC a C28:0 [peroxisome] ⇌ lysophosphatidic acid [cytosol] | several | - | - | -
carnitine-propcarnitine carrier, peroxisomal | L-Carnitine [cytosol] + propionyl-carnitine [peroxisome] → L-Carnitine [peroxisome] + propionyl-carnitine [cytosol] | several | - | - | -
Facilitated diffusion | L-Carnitine [cytosol] + L-palmitoylcarnitine [peroxisome] ⇌ L-palmitoylcarnitine [cytosol] + L-Carnitine [peroxisome] | several | - | - | 14598172, 1735445, 18406340, 1988962, 2351134, 2355017, 6361812, 7892212, 8132483
Facilitated diffusion | L-Carnitine [peroxisome] + Malonyl-Carnitin [cytosol] → L-Carnitine [cytosol] + Malonyl-Carnitin [peroxisome] | several | - | - | 14598172, 1735445, 18406340, 1988962, 2351134, 2355017, 6361812, 7892212, 8132483 Closed in the default model.
carnitine-acetylcarnitine carrier, peroxisomal | L-Carnitine [cytosol] + O-acetylcarnitine [peroxisome] → O-acetylcarnitine [cytosol] + L-Carnitine [peroxisome] | several | - | CRAT | -
esterification of butyrylcoa to butyrylcarnitine for transport | L-Carnitine + Butanoyl-CoA ⇌ CoA + butyryl carnitine | peroxisome | - | CROT | 11356164
transport of bytyrylcarnitine from peroxisomes | butyryl carnitine [peroxisome] ⇌ butyryl carnitine [cytosol] | several | - | SLC25A20 | -
esterification of of hexanoylcoa for transport  into cytosol | L-Carnitine + Hexanoyl-CoA (n-C6:0CoA) ⇌ CoA + hexanoyl carnitine | peroxisome | - | CROT | -
transport of hexanoylcarnitine into cytosol | hexanoyl carnitine [peroxisome] ⇌ hexanoyl carnitine [cytosol] | several | - | SLC25A20 | -
reversible transport of  L-Carnitine in peroxisome | L-Carnitine [cytosol] ⇌ L-Carnitine [peroxisome] | several | - | - | -
COT Facilitated diffusion | L-Carnitine [cytosol] + L-Octanoylcarnitine [peroxisome] → L-Carnitine [peroxisome] + octanoyl carnitine [cytosol] | several | - | CROT | 14598172, 1735445, 18406340, 1988962, 2351134, 2355017, 6361812, 7892212, 8132483
Facilitated diffusion | L-Carnitine [cytosol] + linoleic-Carnitine [peroxisome] → L-Carnitine [peroxisome] + Linoleyl carnitine [cytosol] | several | - | - | 14598172, 1735445, 18406340, 1988962, 2351134, 2355017, 6361812, 7892212, 8132483 Closed in the default model.
Facilitated diffusion | L-Carnitine [cytosol] + C20:4 carnitine [endoplasmic reticulum] ⇌ C20:4 carnitine [cytosol] + L-Carnitine [endoplasmic reticulum] | several | - | - | 14598172, 1735445, 18406340, 1988962, 2351134, 2355017, 6361812, 7892212, 8132483
pristcoa peroxisomal transport | pristanoyl coa [peroxisome] ⇌ pristanoyl coa [cytosol] | several | - | - | 11591435
transport of pristanoylcoa from cytosol to peroxisomes. | H2O [cytosol] + ATP [cytosol] + pristanoyl coa [cytosol] → ADP [cytosol] + H+ [cytosol] + phosphate [cytosol] + pristanoyl coa [peroxisome] | several | - | ABCD3 | 11356164
Postulated transport reaction | choloyl-CoA(4-) [peroxisome] ⇌ choloyl-CoA(4-) [cytosol] | several | - | - | 10884298, 6469982
ATP-binding Cassette (ABC) TCDB:3.A.1.203.3 | H2O [cytosol] + ATP [cytosol] + choloyl-CoA(4-) [cytosol] → ADP [cytosol] + H+ [cytosol] + phosphate [cytosol] + choloyl-CoA(4-) [peroxisome] | several | - | ABCD1 | 18619829
Free diffusion | Glycerol 3-phosphate [cytosol] ⇌ Glycerol 3-phosphate [peroxisome] | several | - | - | 17045662
Glycerol phopshate exit into cytosol | Glycerol 3-phosphate [peroxisome] → Glycerol 3-phosphate [cytosol] | several | - | - | -

Genes: CRAT, SCP2, SLC6A6, SLC16A1, CROT, SLC25A1, ABCD1, ABCD3, SLC25A20, ABCD2